Lactobacillus helveticus ATCC 10386 (Tjmoutinho/Lactobacillus): Geraniol degradation
Organism: Lactobacillus helveticus
3 reactions and 1 gene.
The model file names no subsystems; reactions are grouped by the subsystem or pathway that their identifiers have in BiGG, VMH, KEGG or MetaCyc, so a group may be only a fragment of its pathway.

reaction | equation | compartment | EC | gene rule | PMID
rxn07875 | H2O + NAD + Geranial ⇌ NADH + 2 H+ + Geranic acid | cytosol | 1.2.1.-, 1.2.1.86 | 1587_._20_._peg_._862 | -
rxn07876 | H2O + NAD + (R)-(+)-Citronellal ⇌ NADH + 2 H+ + Citronellate | cytosol | 1.2.1.- | 1587_._20_._peg_._862 | -
rxn07885 | H2O + NAD + (S)-(-)-Citronellal ⇌ NADH + 2 H+ + Citronellate | cytosol | 1.2.1.- | 1587_._20_._peg_._862 | -